One subsystem of AGORA2 Enterococcus faecalis B2864, a genome-scale metabolic model of Enterococcus faecalis B2864, version 2.01: 11 reactions and 12 genes.

1. acyl-carrier protein synthase, EC 2.7.8.7
   apoprotein + CoA → acyl carrier protein + H+ + adenosine 3,5-bismonophosphate(4-)  (cytosol)
   Genes: SOQ_RS08875
   MetaNetX MNXR81542

2. 3-methyl-2-oxobutanoate hydroxymethyltransferase, EC 2.1.2.11
   3-methyl-2-oxobutanoate + H2O + 5,10-Methylenetetrahydrofolate → 2-Dehydropantoate + 5,6,7,8-Tetrahydrofolate  (cytosol)
   Genes: 1157392.3.1788.peg
   MetaNetX MNXR3626

3. 2-dehydropantoate 2-reductase, EC 1.1.1.169
   2-Dehydropantoate + H+ + NADPH → NADP+ + (R)-Pantoate  (cytosol)
   Genes: 1157392.3.1593.peg or 1157392.3.2285.peg or 1157392.3.497.peg

4. pantothenate synthase, EC 6.3.2.1
   beta-alanine + ATP + (R)-Pantoate → AMP + H+ + (R)-Pantothenate + Diphosphate  (cytosol)
   Genes: 1157392.3.1787.peg
   MetaNetX MNXR4088

5. Pantothenate Kinase, EC 2.7.1.33
   ATP + (R)-Pantothenate → D-4-Phosphopantothenate + ADP + H+  (cytosol)
   Genes: 1157392.3.166_7.peg
   Rhea 16376; KEGG R03018; MetaNetX MNXR103050

6. Phosphopantothenate-Cysteine Ligase, EC 6.3.2.-, 6.3.2.5
   D-4-Phosphopantothenate + ATP + L-cysteine → N-((R)-4-Phosphopantothenoyl)-L-cysteine + AMP + H+ + Diphosphate  (cytosol)
   Genes: SOQ_RS17170
   Rhea 25159; KEGG R04230; MetaNetX MNXR103120

7. Phosphopantothenoylcysteine Decarboxylase, EC 4.1.1.36
   N-((R)-4-Phosphopantothenoyl)-L-cysteine + H+ → CO2 + Pantetheine 4-phosphate  (cytosol)
   Genes: 1157392.3.2449.peg
   Rhea 16796; KEGG R03269; MetaNetX MNXR103098

8. Phosphopantetheine Adenylyltransferase (Ec 2.7.7.3)
   ATP + H+ + Pantetheine 4-phosphate → Dephospho-CoA + Diphosphate  (cytosol)
   Genes: 1157392.3.2291_15.peg
   MetaNetX MNXR4514

9. Dephospho Coenzyme A Kinase, EC 2.7.1.24
   ATP + Dephospho-CoA → ADP + CoA + H+  (cytosol)
   Genes: 1157392.3.852_12.peg
   Rhea 18248; KEGG R00130; MetaNetX MNXR97762

10. ATP:Pantothenate 4-Phosphotransferase, EC 2.7.1.33
   ATP + pantetheine ⇌ ADP + H+ + Pantetheine 4-phosphate  (cytosol)
   Genes: 1157392.3.166_7.peg
   MetaNetX MNXR5843

11. (R)-4-Phosphopantothenate:L-Cysteine Ligase Ec:6.3.2.5
   D-4-Phosphopantothenate + CTP + L-cysteine → N-((R)-4-Phosphopantothenoyl)-L-cysteine + CMP + H+ + Diphosphate  (cytosol)
   Genes: 1157392.3.2448.peg
   MetaNetX MNXR4400

Subsystem: CoA synthesis